One subsystem of SN12C_Zielinski_2017_core (PhysiCelldFBA/dfba_sbml_models), a genome-scale metabolic model of Homo sapiens: 27 reactions and 22 genes.
The model file names no subsystems; reactions are grouped by the subsystem or pathway that their identifiers have in BiGG, VMH, KEGG or MetaCyc, so a group may be only a fragment of its pathway.

reaction | equation | compartment | EC | gene rule | PMID
3-methyl-2-oxobutanoate mitochondrial transport via proton symport | 3-Methyl-2-oxobutanoate [cytosol] + H+ [cytosol] <=> 3-Methyl-2-oxobutanoate [mitochondrion] + H+ [mitochondrion] | several | - | - | -
3-Methyl-2-oxopentanoate mitochondrial transport via proton symport | (S)-3-Methyl-2-oxopentanoate [cytosol] + H+ [cytosol] <=> (S)-3-Methyl-2-oxopentanoate [mitochondrion] + H+ [mitochondrion] | several | - | - | -
4-methyl-2-oxopentanoate mitochondrial transport  via proton symport | 4-Methyl-2-oxopentanoate [cytosol] + H+ [cytosol] <=> 4-Methyl-2-oxopentanoate [mitochondrion] + H+ [mitochondrion] | several | - | - | -
Acetoacetate mitochondrial transport via H+ symport | Acetoacetate [cytosol] + H+ [cytosol] <=> Acetoacetate [mitochondrion] + H+ [mitochondrion] | several | - | SLC16A1 | -
O-acetylcarnintine transport into mitochondria via diffusion | O-Acetylcarnitine [cytosol] => O-Acetylcarnitine [mitochondrion] | several | - | SLC25A20 | -
arginine mitochondrial transport via ornithine carrier | L-Arginine [cytosol] + H+ [mitochondrion] <=> H+ [cytosol] + L-Arginine [mitochondrion] | several | - | SLC25A2 or SLC25A15 | -
L-asparagine transport, mitochondrial | L-Asparagine [cytosol] <=> L-Asparagine [mitochondrion] | several | - | - | -
aspartate-glutamate mitochondrial shuttle | L-Glutamate [cytosol] + H+ [cytosol] + L-Aspartate [mitochondrion] <=> L-Aspartate [cytosol] + L-Glutamate [mitochondrion] + H+ [mitochondrion] | several | - | SLC25A12 or SLC25A13 | -
L-glutamate reversible transport via proton symport, mitochondrial | L-Glutamate [cytosol] + H+ [cytosol] <=> L-Glutamate [mitochondrion] + H+ [mitochondrion] | several | - | SLC25A12 or SLC25A13 or SLC25A22 or SLC25A18 | -
ADP/ATP transporter, mitochondrial | ADP [cytosol] + ATP [mitochondrion] <=> ATP [cytosol] + ADP [mitochondrion] | several | 2.7.4.6 | SLC25A4 or SLC25A5 or SLC25A6 | -
CO2 transport (diffusion), mitochondrial | CO2 [cytosol] <=> CO2 [mitochondrion] | several | - | - | -
L-carnitine transport out of mitochondria via diffusion | L-Carnitine [mitochondrion] <=> L-Carnitine [cytosol] | several | - | SLC25A20 | -
fumarate transport, mitochondrial | Fumarate [cytosol] + Phosphate [mitochondrion] <=> Phosphate [cytosol] + Fumarate [mitochondrion] | several | - | SLC25A10 | -
L-glutamine transport via electroneutral transporter | L-Glutamine [cytosol] <=> L-Glutamine [mitochondrion] | several | - | - | -
glycine passive transport to mitochondria | Glycine [cytosol] <=> Glycine [mitochondrion] | several | - | - | -
H2O transport, mitochondrial | H2O [cytosol] <=> H2O [mitochondrion] | several | - | AQP8 | -
Uncoupling protein | H+ [cytosol] <=> H+ [mitochondrion] | several | - | UCP3 or UCP1 or UCP2 or UCP3 or SLC25A27 or SLC25A14 or SLC25A14 | -
Lysine mitochondrial transport via ornithine carrier | L-Lysine [cytosol] + H+ [mitochondrion] <=> H+ [cytosol] + L-Lysine [mitochondrion] | several | - | SLC25A2 or SLC25A15 | -
O2 transport (diffusion) | O2 [cytosol] <=> O2 [mitochondrion] | several | - | - | -
ornithine mitochondrial transport via proton antiport | H+ [cytosol] + Ornithine [mitochondrion] <=> Ornithine [cytosol] + H+ [mitochondrion] | several | - | SLC25A2 or SLC25A15 | -
ornithine mitochondrial transport exchange with citruline | L-Citrulline [cytosol] + H+ [cytosol] + Ornithine [mitochondrion] <=> Ornithine [cytosol] + L-Citrulline [mitochondrion] + H+ [mitochondrion] | several | - | SLC25A15 or SLC25A2 | -
phosphatidylethanolamine scramblase | phosphatidylethanolamine (homo sapiens) [cytosol] <=> phosphatidylethanolamine (homo sapiens) [mitochondrion] | several | - | - | -
L-proline transport, mitochondrial | L-Proline [cytosol] <=> L-Proline [mitochondrion] | several | - | - | -
phosphatidylserine flippase | ATP [cytosol] + H2O [cytosol] + phosphatidylserine (homo sapiens) [cytosol] => ADP [cytosol] + H+ [cytosol] + Phosphate [cytosol] + phosphatidylserine (homo sapiens) [mitochondrion] | several | - | ATP8A1 or ATP10A | -
pyruvate mitochondrial transport via proton symport | H+ [cytosol] + Pyruvate [cytosol] <=> H+ [mitochondrion] + Pyruvate [mitochondrion] | several | - | SLC16A1 | -
alpha-ketoglutarate/malate transporter | L-Malate [cytosol] + 2-Oxoglutarate [mitochondrion] <=> 2-Oxoglutarate [cytosol] + L-Malate [mitochondrion] | several | - | SLC25A11 | -
citrate transport, mitochondrial | Citrate [cytosol] + L-Malate [mitochondrion] <=> L-Malate [cytosol] + Citrate [mitochondrion] | several | - | SLC25A1 | -

Genes: SLC16A1, SLC25A20, SLC25A11, SLC25A2, SLC25A15, SLC25A12, SLC25A13, SLC25A4, SLC25A5, SLC25A6, SLC25A1, SLC25A10, SLC25A22, SLC25A18, AQP8, UCP3, UCP1, UCP2, SLC25A27, SLC25A14, ATP8A1, ATP10A

Subsystem: Transport, Mitochondrial